filtered-Reactions.tbl (DriesClose/Validation-PaRMMoSaHN): PHLOROGLUCINOL-DEG-PWY
Organism: an organism or community that the file does not name
5 reactions and 9 genes.

1. Butanoyl-CoA:acetate CoA-transferase (rxn00875_c0), EC 2.8.3.1, 2.8.3.8
   Acetate + Butyryl-CoA <-> Acetyl-CoA + Butyrate  (cytosol)
   Genes: (HFBJIN_10585 or HFBJIN_13685 or HFBJIN_17070 or HFBJIN_17395 or HFBJIN_19550 or HFBJIN_23095) and (HFBJIN_13680 or HFBJIN_15120 or HFBJIN_19625)
   KEGG R01179; MetaNetX MNXR106854

2. Acetoacetyl-CoA:acetate CoA-transferase (rxn00990_c0), EC 2.8.3.1, 2.8.3.8
   Acetoacetyl-CoA + Acetate <-> Acetyl-CoA + Acetoacetate  (cytosol)
   Genes: (HFBJIN_10585 or HFBJIN_13685 or HFBJIN_17070 or HFBJIN_17395 or HFBJIN_19550 or HFBJIN_23095) and (HFBJIN_13680 or HFBJIN_15120 or HFBJIN_19625)
   KEGG R01359; MetaNetX MNXR95193

3. 3-hydroxy-5-oxohexanoyl-CoA:acetate CoA-transferase (rxn07623_c0), EC 2.8.3.1, 2.8.3.8
   H+ + Acetyl-CoA + 3-Hydroxy-5-oxohexanoate <-> Acetate + 3-Hydroxy-5-oxohexanoyl-CoA  (cytosol)
   Genes: (HFBJIN_10585 or HFBJIN_13685 or HFBJIN_17070 or HFBJIN_17395 or HFBJIN_19550 or HFBJIN_23095) and (HFBJIN_13680 or HFBJIN_15120 or HFBJIN_19625)
   KEGG R07832; MetaNetX MNXR111417

4. Acyl-CoA:acetate CoA-transferase (rxn05833_c0), EC 2.8.3.1, 2.8.3.8
   Acetate + Acyl-CoA -> H+ + Acetyl-CoA + Alkanate  (cytosol)
   Genes: (HFBJIN_10585 or HFBJIN_13685 or HFBJIN_17070 or HFBJIN_17395 or HFBJIN_19550 or HFBJIN_23095) and (HFBJIN_13680 or HFBJIN_15120 or HFBJIN_19625)
   KEGG R00393; MetaNetX MNXR106511

5. Acetyl-CoA:hexanoate-CoA transferase (rxn08733_c0), EC 2.8.3.1, 2.8.3.8
   Acetyl-CoA + Hexanoate <-> Acetate + Hexanoyl-CoA  (cytosol)
   Genes: (HFBJIN_10585 or HFBJIN_13685 or HFBJIN_17070 or HFBJIN_17395 or HFBJIN_19550 or HFBJIN_23095) and (HFBJIN_13680 or HFBJIN_15120 or HFBJIN_19625)